# Metabolic pathways - Staphylococcus aureus subsp. aureus ECT-R 2 (MSSA) (part 1 of 6)
KEGG pathway suc01100
Organism: Staphylococcus aureus subsp. aureus ECT-R 2 (MSSA) (Prokaryotes > Bacteria > Bacilli > Staphylococcus)
The steps and any description are KEGG's general ones. This genome's genes are matched to them by orthology.
Class: Pathway map

[Fatty acid biosynthesis, elongation (module M00083, complete in this genome)]
(1) Acetyl-[acyl-carrier protein] + Malonyl-[acyl-carrier protein] <=> Acetoacetyl-[acp]. Acetyl-[acyl-carrier protein] + Malonyl-[acyl-carrier protein] <=> Acetoacetyl-[acp] + CO2 + Acyl-carrier protein (R04355, EC 2.3.1.179). Catalysed by 3-oxoacyl-[acyl-carrier-protein] synthase II: fabF (ECTR2_839).
(2) Acetoacetyl-[acp] <=> (3R)-3-Hydroxybutanoyl-[acyl-carrier protein]. (3R)-3-Hydroxybutanoyl-[acyl-carrier protein] + NADP+ <=> Acetoacetyl-[acp] + NADPH + H+ (R04533, EC 1.1.1.100). Catalysed by 3-oxoacyl-[acyl-carrier protein] reductase: fabG (ECTR2_1087), ECTR2_1136.
(3) (3R)-3-Hydroxybutanoyl-[acyl-carrier protein] <=> But-2-enoyl-[acyl-carrier protein]. (3R)-3-Hydroxybutanoyl-[acyl-carrier protein] <=> But-2-enoyl-[acyl-carrier protein] + H2O (R04428, EC 4.2.1.59). Catalysed by 3-hydroxyacyl-[acyl-carrier-protein] dehydratase: fabZ (ECTR2_1955).
(4) But-2-enoyl-[acyl-carrier protein] <=> Butyryl-[acp]. Butyryl-[acp] + NAD+ <=> But-2-enoyl-[acyl-carrier protein] + NADH + H+ (R04429, EC 1.3.1.9). Catalysed by enoyl-[acyl-carrier protein] reductase I: ECTR2_865. Alternatively: Butyryl-[acp] + NADP+ <=> But-2-enoyl-[acyl-carrier protein] + NADPH + H+ (R04430, EC 1.3.1.10). Catalysed by enoyl-[acyl-carrier protein] reductase I: ECTR2_865.
(5) Butyryl-[acp] + Malonyl-[acyl-carrier protein] <=> 3-Oxohexanoyl-[acp]. Butyryl-[acp] + Malonyl-[acyl-carrier protein] <=> 3-Oxohexanoyl-[acp] + CO2 + Acyl-carrier protein (R04952, EC 2.3.1.179). Catalysed by 3-oxoacyl-[acyl-carrier-protein] synthase II: fabF.
(6) 3-Oxohexanoyl-[acp] <=> (3R)-3-Hydroxyhexanoyl-[acyl-carrier protein]. (3R)-3-Hydroxyhexanoyl-[acyl-carrier protein] + NADP+ <=> 3-Oxohexanoyl-[acp] + NADPH + H+ (R04953, EC 1.1.1.100). Catalysed by 3-oxoacyl-[acyl-carrier protein] reductase: fabG, ECTR2_1136.
(7) (3R)-3-Hydroxyhexanoyl-[acyl-carrier protein] <=> trans-Hex-2-enoyl-[acp]. (3R)-3-Hydroxyhexanoyl-[acyl-carrier protein] <=> trans-Hex-2-enoyl-[acp] + H2O (R04954, EC 4.2.1.59). Catalysed by 3-hydroxyacyl-[acyl-carrier-protein] dehydratase: fabZ.
(8) trans-Hex-2-enoyl-[acp] <=> Hexanoyl-[acp]. Hexanoyl-[acp] + NAD+ <=> trans-Hex-2-enoyl-[acp] + NADH + H+ (R04955, EC 1.3.1.9). Catalysed by enoyl-[acyl-carrier protein] reductase I: ECTR2_865. Alternatively: Hexanoyl-[acp] + NADP+ <=> trans-Hex-2-enoyl-[acp] + NADPH + H+ (R04956, EC 1.3.1.10). Catalysed by enoyl-[acyl-carrier protein] reductase I: ECTR2_865.
(9) Hexanoyl-[acp] + Malonyl-[acyl-carrier protein] <=> 3-Oxooctanoyl-[acp]. Hexanoyl-[acp] + Malonyl-[acyl-carrier protein] <=> 3-Oxooctanoyl-[acp] + CO2 + Acyl-carrier protein (R04957, EC 2.3.1.179). Catalysed by 3-oxoacyl-[acyl-carrier-protein] synthase II: fabF.
(10) 3-Oxooctanoyl-[acp] <=> (3R)-3-Hydroxyoctanoyl-[acyl-carrier protein]. (3R)-3-Hydroxyoctanoyl-[acyl-carrier protein] + NADP+ <=> 3-Oxooctanoyl-[acp] + NADPH + H+ (R04536, EC 1.1.1.100). Catalysed by 3-oxoacyl-[acyl-carrier protein] reductase: fabG, ECTR2_1136.
(11) (3R)-3-Hydroxyoctanoyl-[acyl-carrier protein] <=> trans-Oct-2-enoyl-[acp]. (3R)-3-Hydroxyoctanoyl-[acyl-carrier protein] <=> trans-Oct-2-enoyl-[acp] + H2O (R04537, EC 4.2.1.59). Catalysed by 3-hydroxyacyl-[acyl-carrier-protein] dehydratase: fabZ.
(12) trans-Oct-2-enoyl-[acp] <=> Octanoyl-[acp]. Octanoyl-[acp] + NAD+ <=> trans-Oct-2-enoyl-[acp] + NADH + H+ (R04958, EC 1.3.1.9). Catalysed by enoyl-[acyl-carrier protein] reductase I: ECTR2_865. Alternatively: Octanoyl-[acp] + NADP+ <=> trans-Oct-2-enoyl-[acp] + NADPH + H+ (R04959, EC 1.3.1.10). Catalysed by enoyl-[acyl-carrier protein] reductase I: ECTR2_865.
(13) Octanoyl-[acp] + Malonyl-[acyl-carrier protein] <=> 3-Oxodecanoyl-[acp]. Octanoyl-[acp] + Malonyl-[acyl-carrier protein] <=> 3-Oxodecanoyl-[acp] + CO2 + Acyl-carrier protein (R04960, EC 2.3.1.179). Catalysed by 3-oxoacyl-[acyl-carrier-protein] synthase II: fabF.
(14) 3-Oxodecanoyl-[acp] <=> (3R)-3-Hydroxydecanoyl-[acyl-carrier protein]. (3R)-3-Hydroxydecanoyl-[acyl-carrier protein] + NADP+ <=> 3-Oxodecanoyl-[acp] + NADPH (R04534, EC 1.1.1.100). Catalysed by 3-oxoacyl-[acyl-carrier protein] reductase: fabG, ECTR2_1136.
(15) (3R)-3-Hydroxydecanoyl-[acyl-carrier protein] <=> trans-Dec-2-enoyl-[acp]. (3R)-3-Hydroxydecanoyl-[acyl-carrier protein] <=> trans-Dec-2-enoyl-[acp] + H2O (R04535, EC 4.2.1.59). Catalysed by 3-hydroxyacyl-[acyl-carrier-protein] dehydratase: fabZ.
(16) trans-Dec-2-enoyl-[acp] <=> Decanoyl-[acp]. Decanoyl-[acp] + NAD+ <=> trans-Dec-2-enoyl-[acp] + NADH + H+ (R04961, EC 1.3.1.9). Catalysed by enoyl-[acyl-carrier protein] reductase I: ECTR2_865. Alternatively: Decanoyl-[acp] + NADP+ <=> trans-Dec-2-enoyl-[acp] + NADPH + H+ (R04962, EC 1.3.1.10). Catalysed by enoyl-[acyl-carrier protein] reductase I: ECTR2_865.
(17) Decanoyl-[acp] + Malonyl-[acyl-carrier protein] <=> 3-Oxododecanoyl-[acp]. Decanoyl-[acp] + Malonyl-[acyl-carrier protein] <=> 3-Oxododecanoyl-[acp] + CO2 + Acyl-carrier protein (R04963, EC 2.3.1.179). Catalysed by 3-oxoacyl-[acyl-carrier-protein] synthase II: fabF.
(18) 3-Oxododecanoyl-[acp] <=> (3R)-3-Hydroxydodecanoyl-[acyl-carrier protein]. (3R)-3-Hydroxydodecanoyl-[acyl-carrier protein] + NADP+ <=> 3-Oxododecanoyl-[acp] + NADPH + H+ (R04964, EC 1.1.1.100). Catalysed by 3-oxoacyl-[acyl-carrier protein] reductase: fabG, ECTR2_1136.
(19) (3R)-3-Hydroxydodecanoyl-[acyl-carrier protein] <=> trans-Dodec-2-enoyl-[acp]. (3R)-3-Hydroxydodecanoyl-[acyl-carrier protein] <=> trans-Dodec-2-enoyl-[acp] + H2O (R04965, EC 4.2.1.59). Catalysed by 3-hydroxyacyl-[acyl-carrier-protein] dehydratase: fabZ.
(20) trans-Dodec-2-enoyl-[acp] <=> Dodecanoyl-[acyl-carrier protein]. Dodecanoyl-[acyl-carrier protein] + NAD+ <=> trans-Dodec-2-enoyl-[acp] + NADH + H+ (R04724, EC 1.3.1.9). Catalysed by enoyl-[acyl-carrier protein] reductase I: ECTR2_865. Alternatively: Dodecanoyl-[acyl-carrier protein] + NADP+ <=> trans-Dodec-2-enoyl-[acp] + NADPH + H+ (R04725, EC 1.3.1.10). Catalysed by enoyl-[acyl-carrier protein] reductase I: ECTR2_865.
(21) Dodecanoyl-[acyl-carrier protein] + Malonyl-[acyl-carrier protein] <=> 3-Oxotetradecanoyl-[acp]. Dodecanoyl-[acyl-carrier protein] + Malonyl-[acyl-carrier protein] <=> 3-Oxotetradecanoyl-[acp] + CO2 + Acyl-carrier protein (R04726, EC 2.3.1.179). Catalysed by 3-oxoacyl-[acyl-carrier-protein] synthase II: fabF.
(22) 3-Oxotetradecanoyl-[acp] <=> (3R)-3-Hydroxytetradecanoyl-[acyl-carrier protein]. (3R)-3-Hydroxytetradecanoyl-[acyl-carrier protein] + NADP+ <=> 3-Oxotetradecanoyl-[acp] + NADPH + H+ (R04566, EC 1.1.1.100). Catalysed by 3-oxoacyl-[acyl-carrier protein] reductase: fabG, ECTR2_1136.
(23) (3R)-3-Hydroxytetradecanoyl-[acyl-carrier protein] <=> trans-Tetradec-2-enoyl-[acp]. (3R)-3-Hydroxytetradecanoyl-[acyl-carrier protein] <=> trans-Tetradec-2-enoyl-[acp] + H2O (R04568, EC 4.2.1.59). Catalysed by 3-hydroxyacyl-[acyl-carrier-protein] dehydratase: fabZ.
(24) trans-Tetradec-2-enoyl-[acp] <=> Tetradecanoyl-[acp]. Tetradecanoyl-[acp] + NAD+ <=> trans-Tetradec-2-enoyl-[acp] + NADH + H+ (R04966, EC 1.3.1.9). Catalysed by enoyl-[acyl-carrier protein] reductase I: ECTR2_865. Alternatively: Tetradecanoyl-[acp] + NADP+ <=> trans-Tetradec-2-enoyl-[acp] + NADPH + H+ (R04967, EC 1.3.1.10). Catalysed by enoyl-[acyl-carrier protein] reductase I: ECTR2_865.
(25) Tetradecanoyl-[acp] + Malonyl-[acyl-carrier protein] <=> 3-Oxohexadecanoyl-[acp]. Tetradecanoyl-[acp] + Malonyl-[acyl-carrier protein] <=> 3-Oxohexadecanoyl-[acp] + CO2 + Acyl-carrier protein (R04968, EC 2.3.1.179). Catalysed by 3-oxoacyl-[acyl-carrier-protein] synthase II: fabF.
(26) 3-Oxohexadecanoyl-[acp] <=> (3R)-3-Hydroxypalmitoyl-[acyl-carrier protein]. (3R)-3-Hydroxypalmitoyl-[acyl-carrier protein] + NADP+ <=> 3-Oxohexadecanoyl-[acp] + NADPH + H+ (R04543, EC 1.1.1.100). Catalysed by 3-oxoacyl-[acyl-carrier protein] reductase: fabG, ECTR2_1136.
(27) (3R)-3-Hydroxypalmitoyl-[acyl-carrier protein] <=> trans-Hexadec-2-enoyl-[acp]. (3R)-3-Hydroxypalmitoyl-[acyl-carrier protein] <=> trans-Hexadec-2-enoyl-[acp] + H2O (R04544, EC 4.2.1.59). Catalysed by 3-hydroxyacyl-[acyl-carrier-protein] dehydratase: fabZ.
(28) trans-Hexadec-2-enoyl-[acp] <=> Hexadecanoyl-[acp]. Hexadecanoyl-[acp] + NAD+ <=> trans-Hexadec-2-enoyl-[acp] + NADH + H+ (R04969, EC 1.3.1.9). Catalysed by enoyl-[acyl-carrier protein] reductase I: ECTR2_865. Alternatively: Hexadecanoyl-[acp] + NADP+ <=> trans-Hexadec-2-enoyl-[acp] + NADPH + H+ (R04970, EC 1.3.1.10). Catalysed by enoyl-[acyl-carrier protein] reductase I: ECTR2_865.

[Citrate cycle (TCA cycle, Krebs cycle) (module M00009, complete in this genome)]
(1) Acetyl-CoA + Oxaloacetate <=> Citrate. Citrate + CoA <=> Acetyl-CoA + H2O + Oxaloacetate (R00351, EC 2.3.3.5). Catalysed by 2-methylcitrate synthase: ECTR2_1535.
(2) Citrate <=> Isocitrate. Citrate <=> cis-Aconitate + H2O (R01325, EC 4.2.1.3). Catalysed by aconitate hydratase A / 2-methylisocitrate dehydratase: acnA (ECTR2_1208). Then: Isocitrate <=> cis-Aconitate + H2O (R01900, EC 4.2.1.3). Catalysed by aconitate hydratase A / 2-methylisocitrate dehydratase: acnA. Alternatively: Citrate <=> Isocitrate (R01324, EC 4.2.1.3). Catalysed by aconitate hydratase A / 2-methylisocitrate dehydratase: acnA.
(3) Isocitrate <=> 2-Oxoglutarate. Isocitrate + NADP+ <=> Oxalosuccinate + NADPH + H+ (R01899, EC 1.1.1.42). Catalysed by isocitrate dehydrogenase: icd (ECTR2_1534). Then: Oxalosuccinate <=> 2-Oxoglutarate + CO2 (R00268, EC 1.1.1.42). Catalysed by isocitrate dehydrogenase: icd. Alternatively: Isocitrate + NADP+ <=> 2-Oxoglutarate + CO2 + NADPH + H+ (R00267, EC 1.1.1.42). Catalysed by isocitrate dehydrogenase: icd.
(4) 2-Oxoglutarate + Enzyme N6-(lipoyl)lysine => [Dihydrolipoyllysine-residue succinyltransferase] S-succinyldihydrolipoyllysine. 2-Oxoglutarate + Thiamin diphosphate <=> 3-Carboxy-1-hydroxypropyl-ThPP + CO2 (R00621, EC 1.2.4.2). Catalysed by 2-oxoglutarate dehydrogenase E1 component: sucA (ECTR2_1270). Then: 3-Carboxy-1-hydroxypropyl-ThPP + Enzyme N6-(lipoyl)lysine <=> [Dihydrolipoyllysine-residue succinyltransferase] S-succinyldihydrolipoyllysine + Thiamin diphosphate (R03316, EC 1.2.4.2). Catalysed by 2-oxoglutarate dehydrogenase E1 component: sucA. Alternatively: 2-Oxoglutarate + Enzyme N6-(lipoyl)lysine <=> [Dihydrolipoyllysine-residue succinyltransferase] S-succinyldihydrolipoyllysine + CO2 (R01700, EC 1.2.4.2). Catalysed by 2-oxoglutarate dehydrogenase E1 component: sucA.
(5) [Dihydrolipoyllysine-residue succinyltransferase] S-succinyldihydrolipoyllysine => Succinyl-CoA + Enzyme N6-(dihydrolipoyl)lysine. Succinyl-CoA + Enzyme N6-(dihydrolipoyl)lysine <=> CoA + [Dihydrolipoyllysine-residue succinyltransferase] S-succinyldihydrolipoyllysine (R02570, EC 2.3.1.61). Catalysed by 2-oxoglutarate dehydrogenase E2 component (dihydrolipoamide succinyltransferase): sucB (ECTR2_1269).
(6) Enzyme N6-(dihydrolipoyl)lysine <=> Enzyme N6-(lipoyl)lysine. Enzyme N6-(dihydrolipoyl)lysine + NAD+ <=> Enzyme N6-(lipoyl)lysine + NADH + H+ (R07618, EC 1.8.1.4). Catalysed by dihydrolipoyl dehydrogenase: lpdA (ECTR2_1370), lpdA (ECTR2_951).
  Alternative to steps 4-5: 2-Oxoglutarate <=> Succinyl-CoA. 2 Reduced ferredoxin + Succinyl-CoA + CO2 + 2 H+ <=> 2 Oxidized ferredoxin + 2-Oxoglutarate + CoA (R01197, EC 1.2.7.11, 1.2.7.3). Catalysed by 2-oxoglutarate/2-oxoacid ferredoxin oxidoreductase subunit alpha: ECTR2_1145; 2-oxoglutarate/2-oxoacid ferredoxin oxidoreductase subunit beta: ECTR2_1146.
(7) Succinyl-CoA <=> Succinate. ATP + Succinate + CoA <=> ADP + Orthophosphate + Succinyl-CoA (R00405, EC 6.2.1.5). Catalysed by succinyl-CoA synthetase alpha subunit: sucD (ECTR2_1102); succinyl-CoA synthetase beta subunit: sucC (ECTR2_1101).
(8) Succinate <=> Fumarate. Quinone + Succinate <=> Hydroquinone + Fumarate (R02164, EC 1.3.5.1). Catalysed by succinate dehydrogenase flavoprotein subunit: sdhA (ECTR2_1002); succinate dehydrogenase iron-sulfur subunit: ECTR2_1003; succinate dehydrogenase cytochrome b subunit: sdhC (ECTR2_1001).
(9) Fumarate <=> (S)-Malate. (S)-Malate <=> Fumarate + H2O (R01082, EC 4.2.1.2). Catalysed by fumarate hydratase, class II: fumC (ECTR2_1693).
(10) (S)-Malate <=> Oxaloacetate. (S)-Malate + Quinone <=> Oxaloacetate + Hydroquinone (R00361, EC 1.1.5.4). Catalysed by malate dehydrogenase (quinone): mqo (ECTR2_2225), mqo (ECTR2_2461).

[Tetrahydrofolate biosynthesis, GTP => THF (module M00126, complete in this genome)]
(1) GTP <=> Formamidopyrimidine nucleoside triphosphate. GTP + H2O <=> Formamidopyrimidine nucleoside triphosphate (R00428, EC 3.5.4.16). Catalysed by GTP cyclohydrolase IB: ECTR2_520.
(2) Formamidopyrimidine nucleoside triphosphate <=> 2,5-Diaminopyrimidine nucleoside triphosphate. Formamidopyrimidine nucleoside triphosphate + H2O <=> 2,5-Diaminopyrimidine nucleoside triphosphate + Formate (R05046, EC 3.5.4.16). Catalysed by GTP cyclohydrolase IB: ECTR2_520.
(3) 2,5-Diaminopyrimidine nucleoside triphosphate <=> 2,5-Diamino-6-(5'-triphosphoryl-3',4'-trihydroxy-2'-oxopentyl)-amino-4-oxopyrimidine (R05048, EC 3.5.4.16). Catalysed by GTP cyclohydrolase IB: ECTR2_520.
(4) 2,5-Diamino-6-(5'-triphosphoryl-3',4'-trihydroxy-2'-oxopentyl)-amino-4-oxopyrimidine <=> 7,8-Dihydroneopterin 3'-triphosphate. 7,8-Dihydroneopterin 3'-triphosphate + H2O <=> 2,5-Diamino-6-(5'-triphosphoryl-3',4'-trihydroxy-2'-oxopentyl)-amino-4-oxopyrimidine (R04639, EC 3.5.4.16). Catalysed by GTP cyclohydrolase IB: ECTR2_520.
(5) 7,8-Dihydroneopterin 3'-triphosphate <=> Dihydroneopterin phosphate. Reaction R04638. No gene is listed for this step.
(6) Dihydroneopterin phosphate <=> 7,8-Dihydroneopterin. Reaction R04621. No gene is listed for this step.
  Alternative to steps 5-6: 7,8-Dihydroneopterin 3'-triphosphate <=> 7,8-Dihydroneopterin. 7,8-Dihydroneopterin 3'-triphosphate + 3 H2O <=> 7,8-Dihydroneopterin + 3 Orthophosphate (R04620, EC 3.1.3.1). Catalysed by alkaline phosphatase: ECTR2_2481.
(7) 7,8-Dihydroneopterin <=> 6-(Hydroxymethyl)-7,8-dihydropterin. 7,8-Dihydroneopterin <=> Glycolaldehyde + 6-(Hydroxymethyl)-7,8-dihydropterin (R03504, EC 4.1.2.25). Catalysed by 7,8-dihydroneopterin aldolase/epimerase/oxygenase: folB (ECTR2_455).
(8) 6-(Hydroxymethyl)-7,8-dihydropterin <=> 6-Hydroxymethyl-7,8-dihydropterin diphosphate. ATP + 6-(Hydroxymethyl)-7,8-dihydropterin <=> AMP + 6-Hydroxymethyl-7,8-dihydropterin diphosphate (R03503, EC 2.7.6.3). Catalysed by 2-amino-4-hydroxy-6-hydroxymethyldihydropteridine diphosphokinase: folK (ECTR2_456).
(9) From the product of step 7: 6-(Hydroxymethyl)-7,8-dihydropterin <=> Dihydropteroate. 6-(Hydroxymethyl)-7,8-dihydropterin + 4-Aminobenzoate <=> Dihydropteroate + H2O (R03066, EC 2.5.1.15). Catalysed by dihydropteroate synthase: folP (ECTR2_454).
(10) From the product of step 8: 6-Hydroxymethyl-7,8-dihydropterin diphosphate <=> Dihydropteroate. 6-Hydroxymethyl-7,8-dihydropterin diphosphate + 4-Aminobenzoate <=> Diphosphate + Dihydropteroate (R03067, EC 2.5.1.15). Catalysed by dihydropteroate synthase: folP.
(11) Dihydropteroate <=> Dihydrofolate. ATP + Dihydropteroate + L-Glutamate <=> ADP + Orthophosphate + Dihydrofolate (R02237, EC 6.3.2.12, 6.3.2.17). Catalysed by dihydrofolate synthase / folylpolyglutamate synthase: folC (ECTR2_1503).
(12) Dihydrofolate <=> Tetrahydrofolate. Tetrahydrofolate + NAD+ <=> Dihydrofolate + NADH + H+ (R00936, EC 1.5.1.3). Catalysed by dihydrofolate reductase: ECTR2_1282. Alternatively: Tetrahydrofolate + NADP+ <=> Dihydrofolate + NADPH + H+ (R00939, EC 1.5.1.3). Catalysed by dihydrofolate reductase: ECTR2_1282.

[Pentose phosphate pathway (Pentose phosphate cycle) (module M00004, complete in this genome)]
(1) beta-D-Glucose 6-phosphate <=> D-Glucono-1,5-lactone 6-phosphate. beta-D-Glucose 6-phosphate + NADP+ <=> D-Glucono-1,5-lactone 6-phosphate + NADPH + H+ (R02736, EC 1.1.1.363, 1.1.1.49). Catalysed by glucose-6-phosphate 1-dehydrogenase: zwf (ECTR2_1356). Alternatively: beta-D-Glucose 6-phosphate + NAD+ <=> D-Glucono-1,5-lactone 6-phosphate + NADH + H+ (R10907, EC 1.1.1.363). Catalysed by glucose-6-phosphate 1-dehydrogenase: zwf.
(2) D-Glucono-1,5-lactone 6-phosphate <=> 6-Phospho-D-gluconate. D-Glucono-1,5-lactone 6-phosphate + H2O <=> 6-Phospho-D-gluconate (R02035, EC 3.1.1.31). Catalysed by 6-phosphogluconolactonase: ECTR2_1794.
(3) 6-Phospho-D-gluconate <=> D-Ribulose 5-phosphate. 6-Phospho-D-gluconate + NADP+ <=> D-Ribulose 5-phosphate + CO2 + NADPH + H+ (R01528, EC 1.1.1.44). Catalysed by 6-phosphogluconate dehydrogenase: gnd (ECTR2_1362). Alternatively: 6-Phospho-D-gluconate + NAD+ <=> D-Ribulose 5-phosphate + CO2 + NADH + H+ (R10221, EC 1.1.1.343). Catalysed by 6-phosphogluconate dehydrogenase: gnd.
(4) D-Ribulose 5-phosphate <=> D-Xylulose 5-phosphate (R01529, EC 5.1.3.1). Catalysed by ribulose-phosphate 3-epimerase: rpe (ECTR2_1078).
(5) From the product of step 3: D-Ribulose 5-phosphate <=> D-Ribose 5-phosphate. D-Ribose 5-phosphate <=> D-Ribulose 5-phosphate (R01056, EC 5.3.1.6). Catalysed by ribose 5-phosphate isomerase A: rpiA (ECTR2_2196).
(6) D-Ribose 5-phosphate + D-Xylulose 5-phosphate <=> Sedoheptulose 7-phosphate + D-Glyceraldehyde 3-phosphate. Sedoheptulose 7-phosphate + D-Glyceraldehyde 3-phosphate <=> D-Ribose 5-phosphate + D-Xylulose 5-phosphate (R01641, EC 2.2.1.1). Catalysed by transketolase: tkt (ECTR2_1201).
(7) Sedoheptulose 7-phosphate + D-Glyceraldehyde 3-phosphate <=> D-Erythrose 4-phosphate + D-Fructose 6-phosphate (R08575, EC 2.2.1.2). Catalysed by transaldolase: ECTR2_1617.
(8) D-Erythrose 4-phosphate + D-Xylulose 5-phosphate <=> D-Fructose 6-phosphate + D-Glyceraldehyde 3-phosphate. D-Fructose 6-phosphate + D-Glyceraldehyde 3-phosphate <=> D-Erythrose 4-phosphate + D-Xylulose 5-phosphate (R01067, EC 2.2.1.1). Catalysed by transketolase: tkt.
(9) D-Fructose 6-phosphate <=> alpha-D-Glucose 6-phosphate. alpha-D-Glucose 6-phosphate <=> D-Fructose 6-phosphate (R13199, EC 5.3.1.9). Catalysed by glucose-6-phosphate isomerase: ECTR2_818.
(10) alpha-D-Glucose 6-phosphate <=> beta-D-Glucose 6-phosphate (R02739, EC 5.3.1.9). Catalysed by glucose-6-phosphate isomerase: ECTR2_818.

[Valine/isoleucine biosynthesis, pyruvate => valine / 2-oxobutanoate => isoleucine (module M00019, complete in this genome)]
(1) Pyruvate <=> (S)-2-Acetolactate. (S)-2-Acetolactate + CO2 <=> 2 Pyruvate (R00226, EC 2.2.1.6). Catalysed by acetolactate synthase I/II/III large subunit: ilvB (ECTR2_1905), alsS (ECTR2_2068); acetolactate synthase I/III small subunit: ECTR2_1906.
(2) (S)-2-Acetolactate <=> 3-Hydroxy-3-methyl-2-oxobutanoic acid (R05071, EC 1.1.1.86). Catalysed by ketol-acid reductoisomerase: ilvC (ECTR2_1907).
(3) 3-Hydroxy-3-methyl-2-oxobutanoic acid => (R)-2,3-Dihydroxy-3-methylbutanoate. (R)-2,3-Dihydroxy-3-methylbutanoate + NADP+ <=> 3-Hydroxy-3-methyl-2-oxobutanoic acid + NADPH + H+ (R04440, EC 1.1.1.86). Catalysed by ketol-acid reductoisomerase: ilvC.
  Alternative to steps 2-3: (S)-2-Acetolactate => (R)-2,3-Dihydroxy-3-methylbutanoate. (R)-2,3-Dihydroxy-3-methylbutanoate + NADP+ <=> (S)-2-Acetolactate + NADPH + H+ (R04439, EC 1.1.1.86). Catalysed by ketol-acid reductoisomerase: ilvC.
(4) (R)-2,3-Dihydroxy-3-methylbutanoate <=> 3-Methyl-2-oxobutanoic acid. (R)-2,3-Dihydroxy-3-methylbutanoate <=> 3-Methyl-2-oxobutanoic acid + H2O (R04441, EC 4.2.1.9). Catalysed by dihydroxy-acid dehydratase: ilvD (ECTR2_1904).
(5) 3-Methyl-2-oxobutanoic acid <=> L-Valine. L-Valine + 2-Oxoglutarate <=> 3-Methyl-2-oxobutanoic acid + L-Glutamate (R01214, EC 2.6.1.42). Catalysed by branched-chain amino acid aminotransferase: ilvE (ECTR2_508).
(6) New starting compound: 2-Oxobutanoate <=> (S)-2-Aceto-2-hydroxybutanoate. Pyruvate + 2-Oxobutanoate <=> (S)-2-Aceto-2-hydroxybutanoate + CO2 (R08648, EC 2.2.1.6). Catalysed by acetolactate synthase I/II/III large subunit: ilvB, alsS; acetolactate synthase I/III small subunit: ECTR2_1906.
(7) (S)-2-Aceto-2-hydroxybutanoate <=> (R)-3-Hydroxy-3-methyl-2-oxopentanoate (R05069, EC 1.1.1.86). Catalysed by ketol-acid reductoisomerase: ilvC.
(8) (R)-3-Hydroxy-3-methyl-2-oxopentanoate => (R)-2,3-Dihydroxy-3-methylpentanoate. (R)-2,3-Dihydroxy-3-methylpentanoate + NADP+ <=> (R)-3-Hydroxy-3-methyl-2-oxopentanoate + NADPH + H+ (R05068, EC 1.1.1.86). Catalysed by ketol-acid reductoisomerase: ilvC.
(9) (R)-2,3-Dihydroxy-3-methylpentanoate <=> (S)-3-Methyl-2-oxopentanoic acid. (R)-2,3-Dihydroxy-3-methylpentanoate <=> (S)-3-Methyl-2-oxopentanoic acid + H2O (R05070, EC 4.2.1.9). Catalysed by dihydroxy-acid dehydratase: ilvD.
(10) (S)-3-Methyl-2-oxopentanoic acid <=> L-Isoleucine. L-Isoleucine + 2-Oxoglutarate <=> (S)-3-Methyl-2-oxopentanoic acid + L-Glutamate (R02199, EC 2.6.1.42). Catalysed by branched-chain amino acid aminotransferase: ilvE.

[De novo purine biosynthesis, PRPP + glutamine => IMP (module M00048, complete in this genome)]
(1) 5-Phospho-alpha-D-ribose 1-diphosphate + L-Glutamine <=> 5-Phosphoribosylamine. 5-Phosphoribosylamine + Diphosphate + L-Glutamate <=> L-Glutamine + 5-Phospho-alpha-D-ribose 1-diphosphate + H2O (R01072, EC 2.4.2.14). Catalysed by amidophosphoribosyltransferase: purF (ECTR2_926).
(2) 5-Phosphoribosylamine <=> 5'-Phosphoribosylglycinamide. ATP + 5-Phosphoribosylamine + Glycine <=> ADP + Orthophosphate + 5'-Phosphoribosylglycinamide (R04144, EC 6.3.4.13). Catalysed by phosphoribosylamine---glycine ligase: purD (ECTR2_930).
(3) 5'-Phosphoribosylglycinamide <=> 5'-Phosphoribosyl-N-formylglycinamide. 10-Formyltetrahydrofolate + 5'-Phosphoribosylglycinamide <=> Tetrahydrofolate + 5'-Phosphoribosyl-N-formylglycinamide (R04325, EC 2.1.2.2). Catalysed by phosphoribosylglycinamide formyltransferase 1: purN (ECTR2_928).
(4) 5'-Phosphoribosyl-N-formylglycinamide <=> 2-(Formamido)-N1-(5'-phosphoribosyl)acetamidine. ATP + 5'-Phosphoribosyl-N-formylglycinamide + L-Glutamine + H2O <=> ADP + Orthophosphate + 2-(Formamido)-N1-(5'-phosphoribosyl)acetamidine + L-Glutamate (R04463, EC 6.3.5.3). Catalysed by phosphoribosylformylglycinamidine synthase: purQ (ECTR2_924), purL (ECTR2_925); phosphoribosylformylglycinamidine synthase subunit PurS: purS (ECTR2_923).
(5) 2-(Formamido)-N1-(5'-phosphoribosyl)acetamidine <=> Aminoimidazole ribotide. ATP + 2-(Formamido)-N1-(5'-phosphoribosyl)acetamidine <=> ADP + Orthophosphate + Aminoimidazole ribotide (R04208, EC 6.3.3.1). Catalysed by phosphoribosylformylglycinamidine cyclo-ligase: purM (ECTR2_927).
(6) Aminoimidazole ribotide <=> 5-Carboxyamino-1-(5-phospho-D-ribosyl)imidazole. ATP + Aminoimidazole ribotide + HCO3- <=> ADP + Orthophosphate + 5-Carboxyamino-1-(5-phospho-D-ribosyl)imidazole (R07404, EC 6.3.4.18). Catalysed by 5-(carboxyamino)imidazole ribonucleotide synthase: purK (ECTR2_921).
(7) 5-Carboxyamino-1-(5-phospho-D-ribosyl)imidazole <=> 1-(5-Phospho-D-ribosyl)-5-amino-4-imidazolecarboxylate (R07405, EC 5.4.99.18). Catalysed by 5-(carboxyamino)imidazole ribonucleotide mutase: purE (ECTR2_920).
(8) 1-(5-Phospho-D-ribosyl)-5-amino-4-imidazolecarboxylate <=> 1-(5'-Phosphoribosyl)-5-amino-4-(N-succinocarboxamide)-imidazole. ATP + 1-(5-Phospho-D-ribosyl)-5-amino-4-imidazolecarboxylate + L-Aspartate <=> ADP + Orthophosphate + 1-(5'-Phosphoribosyl)-5-amino-4-(N-succinocarboxamide)-imidazole (R04591, EC 6.3.2.6). Catalysed by phosphoribosylaminoimidazole-succinocarboxamide synthase: purC (ECTR2_922).
(9) 1-(5'-Phosphoribosyl)-5-amino-4-(N-succinocarboxamide)-imidazole <=> 1-(5'-Phosphoribosyl)-5-amino-4-imidazolecarboxamide. 1-(5'-Phosphoribosyl)-5-amino-4-(N-succinocarboxamide)-imidazole <=> Fumarate + 1-(5'-Phosphoribosyl)-5-amino-4-imidazolecarboxamide (R04559, EC 4.3.2.2). Catalysed by adenylosuccinate lyase: purB (ECTR2_1780).
(10) 1-(5'-Phosphoribosyl)-5-amino-4-imidazolecarboxamide <=> 1-(5'-Phosphoribosyl)-5-formamido-4-imidazolecarboxamide. 10-Formyltetrahydrofolate + 1-(5'-Phosphoribosyl)-5-amino-4-imidazolecarboxamide <=> Tetrahydrofolate + 1-(5'-Phosphoribosyl)-5-formamido-4-imidazolecarboxamide (R04560, EC 2.1.2.3). Catalysed by phosphoribosylaminoimidazolecarboxamide formyltransferase / IMP cyclohydrolase: purH (ECTR2_929).
(11) 1-(5'-Phosphoribosyl)-5-formamido-4-imidazolecarboxamide <=> IMP. IMP + H2O <=> 1-(5'-Phosphoribosyl)-5-formamido-4-imidazolecarboxamide (R01127, EC 3.5.4.10). Catalysed by phosphoribosylaminoimidazolecarboxamide formyltransferase / IMP cyclohydrolase: purH.

[Glycolysis (Embden-Meyerhof pathway), glucose => pyruvate (module M00001, complete in this genome)]
(1) alpha-D-Glucose <=> alpha-D-Glucose 6-phosphate. ATP + alpha-D-Glucose <=> ADP + alpha-D-Glucose 6-phosphate (R01786, EC 2.7.1.2). Catalysed by glucokinase: ECTR2_1398.
(2) alpha-D-Glucose 6-phosphate <=> D-Fructose 6-phosphate. Reaction R13199 (ECTR2_818), as in step 9 of module M00004.
(3) D-Fructose 6-phosphate <=> D-Fructose 1,6-bisphosphate. ATP + D-Fructose 6-phosphate <=> ADP + D-Fructose 1,6-bisphosphate (R00756, EC 2.7.1.11). Catalysed by 6-phosphofructokinase 1: pfkA (ECTR2_1538).
(4) D-Fructose 1,6-bisphosphate <=> Glycerone phosphate + D-Glyceraldehyde 3-phosphate (R01068, EC 4.1.2.13). Catalysed by fructose-bisphosphate aldolase, class I: ECTR2_2460; fructose-bisphosphate aldolase, class II: fba (ECTR2_1981).
(5) Glycerone phosphate <=> D-Glyceraldehyde 3-phosphate. D-Glyceraldehyde 3-phosphate <=> Glycerone phosphate (R01015, EC 5.3.1.1). Catalysed by triosephosphate isomerase (TIM): tpiA (ECTR2_725).
(6) D-Glyceraldehyde 3-phosphate <=> 3-Phospho-D-glyceroyl phosphate. D-Glyceraldehyde 3-phosphate + Orthophosphate + NAD+ <=> 3-Phospho-D-glyceroyl phosphate + NADH + H+ (R01061, EC 1.2.1.12, 1.2.1.59). Catalysed by glyceraldehyde 3-phosphate dehydrogenase (phosphorylating): gap (ECTR2_723); glyceraldehyde-3-phosphate dehydrogenase (NAD(P)+) (phosphorylating): gap (ECTR2_1527). Alternatively: D-Glyceraldehyde 3-phosphate + Orthophosphate + NADP+ <=> 3-Phospho-D-glyceroyl phosphate + NADPH + H+ (R01063, EC 1.2.1.59). Catalysed by glyceraldehyde-3-phosphate dehydrogenase (NAD(P)+) (phosphorylating): gap.
(7) 3-Phospho-D-glyceroyl phosphate <=> 3-Phospho-D-glycerate. ATP + 3-Phospho-D-glycerate <=> ADP + 3-Phospho-D-glyceroyl phosphate (R01512, EC 2.7.2.3). Catalysed by phosphoglycerate kinase: ECTR2_724.
(8) 3-Phospho-D-glycerate <=> 2-Phospho-D-glycerate. 2-Phospho-D-glycerate <=> 3-Phospho-D-glycerate (R01518, EC 5.4.2.11, 5.4.2.12). Catalysed by 2,3-bisphosphoglycerate-dependent phosphoglycerate mutase: ECTR2_2275, ECTR2_336; 2,3-bisphosphoglycerate-independent phosphoglycerate mutase: gpmI (ECTR2_726).
(9) 2-Phospho-D-glycerate <=> Phosphoenolpyruvate. 2-Phospho-D-glycerate <=> Phosphoenolpyruvate + H2O (R00658, EC 4.2.1.11). Catalysed by enolase 1/2/3: eno (ECTR2_727).
(10) Phosphoenolpyruvate <=> Pyruvate. ATP + Pyruvate <=> ADP + Phosphoenolpyruvate (R00200, EC 2.7.1.40). Catalysed by pyruvate kinase: pyk (ECTR2_1537).

[Methionine biosynthesis, aspartate => homoserine => methionine (module M00017, complete in this genome)]
(1) L-Aspartate <=> 4-Phospho-L-aspartate. ATP + L-Aspartate <=> ADP + 4-Phospho-L-aspartate (R00480, EC 2.7.2.4). Catalysed by aspartate kinase: ECTR2_1186, ECTR2_1250.
(2) 4-Phospho-L-aspartate <=> L-Aspartate 4-semialdehyde. L-Aspartate 4-semialdehyde + Orthophosphate + NADP+ <=> 4-Phospho-L-aspartate + NADPH + H+ (R02291, EC 1.2.1.11). Catalysed by aspartate-semialdehyde dehydrogenase: asd (ECTR2_1251).
(3) L-Aspartate 4-semialdehyde <=> L-Homoserine. L-Homoserine + NAD+ <=> L-Aspartate 4-semialdehyde + NADH + H+ (R01773, EC 1.1.1.3). Catalysed by homoserine dehydrogenase: ECTR2_1187. Alternatively: L-Homoserine + NADP+ <=> L-Aspartate 4-semialdehyde + NADPH + H+ (R01775, EC 1.1.1.3). Catalysed by homoserine dehydrogenase: ECTR2_1187.
(4) L-Homoserine <=> O-Succinyl-L-homoserine. Succinyl-CoA + L-Homoserine <=> CoA + O-Succinyl-L-homoserine (R01777, EC 2.3.1.46). Catalysed by homoserine O-acetyltransferase/O-succinyltransferase: ECTR2_12.
(5) O-Succinyl-L-homoserine <=> L-Cystathionine. O-Succinyl-L-homoserine + L-Cysteine <=> L-Cystathionine + Succinate (R03260, EC 2.5.1.48). Catalysed by cystathionine gamma-synthase: ECTR2_320.
(6) From the product of step 3: L-Homoserine <=> O-Phospho-L-homoserine. ATP + L-Homoserine <=> ADP + O-Phospho-L-homoserine (R01771, EC 2.7.1.39). Catalysed by homoserine kinase: thrB (ECTR2_1189).
(7) O-Phospho-L-homoserine <=> L-Cystathionine. Reaction R13363. No gene is listed for this step.
(8) L-Cystathionine <=> L-Homocysteine. L-Cystathionine + H2O <=> L-Homocysteine + Ammonia + Pyruvate (R01286, EC 4.4.1.13). Catalysed by cysteine-S-conjugate beta-lyase: ECTR2_319.
(9) L-Homocysteine <=> L-Methionine. 5-Methyltetrahydrofolate + L-Homocysteine <=> Tetrahydrofolate + L-Methionine (R00946, EC 2.1.1.13). Catalysed by methionine synthase / methylenetetrahydrofolate reductase (NADH): ECTR2_318. Alternatively: 5-Methyltetrahydropteroyltri-L-glutamate + L-Homocysteine <=> Tetrahydropteroyltri-L-glutamate + L-Methionine (R04405, EC 2.1.1.14). Catalysed by 5-methyltetrahydropteroyltriglutamate--homocysteine methyltransferase: metE (ECTR2_317).

[Riboflavin biosynthesis, plants and bacteria, GTP => riboflavin/FMN/FAD (module M00125, complete in this genome)]
(1) GTP <=> 2,5-Diamino-6-(5-phospho-D-ribosylamino)pyrimidin-4(3H)-one. GTP + 4 H2O <=> Formate + 2,5-Diamino-6-(5-phospho-D-ribosylamino)pyrimidin-4(3H)-one + 2 Orthophosphate (R00425, EC 3.5.4.25). Catalysed by 3,4-dihydroxy 2-butanone 4-phosphate synthase / GTP cyclohydrolase II: ribB (ECTR2_1606).
(2) 2,5-Diamino-6-(5-phospho-D-ribosylamino)pyrimidin-4(3H)-one <=> 5-Amino-6-(5'-phosphoribosylamino)uracil. 2,5-Diamino-6-(5-phospho-D-ribosylamino)pyrimidin-4(3H)-one + H2O <=> 5-Amino-6-(5'-phosphoribosylamino)uracil + Ammonia (R03459, EC 3.5.4.26). Catalysed by diaminohydroxyphosphoribosylaminopyrimidine deaminase / 5-amino-6-(5-phosphoribosylamino)uracil reductase: ribD (ECTR2_1608).
(3) 5-Amino-6-(5'-phosphoribosylamino)uracil <=> 5-Amino-6-(5'-phospho-D-ribitylamino)uracil. 5-Amino-6-(5'-phospho-D-ribitylamino)uracil + NADP+ <=> 5-Amino-6-(5'-phosphoribosylamino)uracil + NADPH + H+ (R03458, EC 1.1.1.193). Catalysed by diaminohydroxyphosphoribosylaminopyrimidine deaminase / 5-amino-6-(5-phosphoribosylamino)uracil reductase: ribD.
(4) 5-Amino-6-(5'-phospho-D-ribitylamino)uracil <=> 5-Amino-6-(1-D-ribitylamino)uracil. 5-Amino-6-(5'-phospho-D-ribitylamino)uracil + H2O <=> 5-Amino-6-(1-D-ribitylamino)uracil + Orthophosphate (R07280, EC 3.1.3.104). Catalysed by 5-amino-6-(5-phospho-D-ribitylamino)uracil phosphatase: ECTR2_827.
(5) New starting compound: D-Ribulose 5-phosphate <=> L-3,4-Dihydroxybutan-2-one 4-phosphate. D-Ribulose 5-phosphate <=> L-3,4-Dihydroxybutan-2-one 4-phosphate + Formate (R07281, EC 4.1.99.12). Catalysed by 3,4-dihydroxy 2-butanone 4-phosphate synthase / GTP cyclohydrolase II: ribB.
(6) 5-Amino-6-(1-D-ribitylamino)uracil + L-3,4-Dihydroxybutan-2-one 4-phosphate <=> 6,7-Dimethyl-8-(D-ribityl)lumazine. 5-Amino-6-(1-D-ribitylamino)uracil + L-3,4-Dihydroxybutan-2-one 4-phosphate <=> 6,7-Dimethyl-8-(D-ribityl)lumazine + 2 H2O + Orthophosphate (R04457, EC 2.5.1.78). Catalysed by 6,7-dimethyl-8-ribityllumazine synthase: ribH (ECTR2_1605).
